# Cardiolipin Biosynthesis CL(i-13:0/i-21:0/a-13:0/i-16:0) (SMP0059866, PW060810)

Organism: Homo sapiens
Category: Disease

## Description
Cardiolipin (CL) is an important component of the inner mitochondrial membrane where it constitutes about 20% of the total lipid composition. It is essential for the optimal function of numerous enzymes that are involved in mitochondrial energy metabolism. (Wikipedia) Cardiolipin biosynthesis occurs mainly in the mitochondria, but there also exists an alternative synthesis route for CDP-diacylglycerol that takes place in the endoplasmic reticulum. This second route may supplement this pathway. All membrane-localized enzymes are coloured dark green in the image. First, dihydroxyacetone phosphate (or glycerone phosphate) from glycolysis is used by the cytosolic enzyme glycerol-3-phosphate dehydrogenase [NAD(+)] to synthesize sn-glycerol 3-phosphate. Second, the mitochondrial outer membrane enzyme glycerol-3-phosphate acyltransferase esterifies an acyl-group to the sn-1 position of sn-glycerol 3-phosphate to form 1-acyl-sn-glycerol 3-phosphate (lysophosphatidic acid or LPA). Third, the enzyme 1-acyl-sn-glycerol-3-phosphate acyltransferase converts LPA into phosphatidic acid (PA or 1,2-diacyl-sn-glycerol 3-phosphate) by esterifying an acyl-group to the sn-2 position of the glycerol backbone. PA is then transferred to the inner mitochondrial membrane to continue cardiolipin synthesis. Fourth, magnesium-dependent phosphatidate cytidylyltransferase catalyzes the conversion of PA into CDP-diacylglycerol. Fifth, CDP-diacylglycerol--glycerol-3-phosphate 3-phosphatidyltransferase synthesizes phosphatidylglycerophosphate (PGP). Sixth, phosphatidylglycerophosphatase and protein-tyrosine phosphatase dephosphorylates PGP to form phosphatidylglycerol (PG). Last, cardiolipin synthase catalyzes the synthesis of cardiolipin by transferring a phosphatidyl group from a second CDP-diacylglycerol to PG. It requires a divalent metal cation cofactor. Newly synthesized cardiolipins undergo remodeling, a process carried out by the enzyme tafazzin. A mutated tafazzin gene disrupts this post-synthetic remodeling and causes Barth syndrome (BTHS), an X-linked human disease (PMID: 16973164). BTHS patients seem to lack acyl specificity and consequently, many potential cardiolipin species can exist (PMID: 16226238).

## Reactions and transport
1. NADH + Dihydroxyacetone phosphate + Hydrogen Ion => NAD + Glycerol 3-phosphate; catalyst: Glycerol-3-phosphate dehydrogenase [NAD(+)], cytoplasmic (GPD1)
2. Isotridecanoyl-CoA + Glycerol 3-phosphate => Coenzyme A + LPA(i-13:0/0:0); catalyst: Glycerol-3-phosphate acyltransferase 1, mitochondrial (GPAM)
3. LPA(i-13:0/0:0) + Isoheneicosanoyl-CoA => Coenzyme A + PA(i-13:0/i-21:0); catalyst: 1-acyl-sn-glycerol-3-phosphate acyltransferase epsilon (AGPAT5)
4. Cytidine triphosphate + PA(i-13:0/i-21:0) => CDP-DG(i-13:0/i-21:0) + Pyrophosphate; catalyst: Phosphatidate cytidylyltransferase 2 (CDS2); EC 2.7.7.41
5. CDP-DG(i-13:0/i-21:0) + Glycerol 3-phosphate => Cytidine monophosphate + PGP(i-13:0/i-21:0); catalyst: CDP-diacylglycerol--glycerol-3-phosphate 3-phosphatidyltransferase, mitochondrial (PGS1); EC 2.7.8.5
6. PGP(i-13:0/i-21:0) + Water => PG(i-13:0/i-21:0) + Phosphate; catalyst: Phosphatidylglycerophosphatase and protein-tyrosine phosphatase 1 (PTPMT1)
7. PG(i-13:0/i-21:0) + CDP-DG(a-13:0/i-16:0) => CL(i-13:0/i-21:0/a-13:0/i-16:0) + Cytidine monophosphate; catalyst: Cardiolipin synthase (CRLS1)

## Linked pathways
Glycolysis via Dihydroxyacetone phosphate

## Proteins
Phosphatidate cytidylyltransferase 2 (CDS2, O95674); Cardiolipin synthase (CRLS1, Q9UJA2); CDP-diacylglycerol--glycerol-3-phosphate 3-phosphatidyltransferase, mitochondrial (PGS1, Q32NB8); Glycerol-3-phosphate acyltransferase 1, mitochondrial (GPAM, Q9HCL2); Glycerol-3-phosphate dehydrogenase [NAD(+)], cytoplasmic (GPD1, P21695); Phosphatidylglycerophosphatase and protein-tyrosine phosphatase 1 (PTPMT1, Q8WUK0); 1-acyl-sn-glycerol-3-phosphate acyltransferase epsilon (AGPAT5, Q9NUQ2)

## Metabolites
CDP-DG(a-13:0/i-16:0); CDP-DG(i-13:0/i-21:0); CL(i-13:0/i-21:0/a-13:0/i-16:0); Coenzyme A; Cytidine monophosphate; Cytidine triphosphate; Dihydroxyacetone phosphate; Glycerol 3-phosphate; Hydrogen Ion; Isoheneicosanoyl-CoA; Isotridecanoyl-CoA; LPA(i-13:0/0:0); NAD; NADH; PA(i-13:0/i-21:0); PG(i-13:0/i-21:0); PGP(i-13:0/i-21:0); Phosphate; Pyrophosphate; Water

## References
PMID 16678169, PMID 21173190, PMID 22409430, PMID 18238778, PMID 16460752, PMID 24549054, PMID 7772607, PMID 14702039, PMID 17974005